A KEGG organism pathway
Organism: Shewanella chilikensis (Prokaryotes > Bacteria > other Gammaproteobacteria > Shewanella) (part 3 of 8)
The steps and any description are KEGG's general ones. This genome's genes are matched to them by orthology.

[Reaction sequence 17]
8. 5-Methoxy-2-methyl-3-(all-trans-polyprenyl)benzene-1,4-diol <=> 3-Demethylubiquinol. 5-Methoxy-2-methyl-3-(all-trans-polyprenyl)benzene-1,4-diol + Reduced acceptor + Oxygen <=> 3-Demethylubiquinol + Acceptor + H2O (R12067, EC 1.14.99.60). Catalysed by 3-demethoxyubiquinol 3-hydroxylase: GII14_04640.
9. 3-Demethylubiquinol <=> Ubiquinol. S-Adenosyl-L-methionine + 3-Demethylubiquinol <=> S-Adenosyl-L-homocysteine + Ubiquinol (R12657, EC 2.1.1.64). Catalysed by 2-polyprenyl-6-hydroxyphenyl methylase / 3-demethylubiquinone-9 3-methyltransferase: ubiG.

[Reaction sequence 18]
1. ADP <=> dADP. dADP + Thioredoxin disulfide + H2O <=> Thioredoxin + ADP (R02017, EC 1.17.4.1). Catalysed by ribonucleoside-diphosphate reductase alpha chain: nrdA (GII14_11660); ribonucleoside-diphosphate reductase beta chain: nrdB (GII14_11665).
2. dADP <=> dATP. ATP + dADP <=> ADP + dATP (R01137, EC 2.7.4.6). Catalysed by nucleoside-diphosphate kinase: GII14_14450.
3. New starting compound: GDP <=> dGDP. dGDP + Thioredoxin disulfide + H2O <=> GDP + Thioredoxin (R02019, EC 1.17.4.1). Catalysed by ribonucleoside-diphosphate reductase alpha chain: nrdA; ribonucleoside-diphosphate reductase beta chain: nrdB.
4. dGDP <=> dGTP. ATP + dGDP <=> ADP + dGTP (R01857, EC 2.7.4.6). Catalysed by nucleoside-diphosphate kinase: GII14_14450.
5. New starting compound: CDP <=> dCDP. dCDP + Thioredoxin disulfide + H2O <=> Thioredoxin + CDP (R02024, EC 1.17.4.1). Catalysed by ribonucleoside-diphosphate reductase alpha chain: nrdA; ribonucleoside-diphosphate reductase beta chain: nrdB.
6. dCDP <=> dCTP. ATP + dCDP <=> ADP + dCTP (R02326, EC 2.7.4.6). Catalysed by nucleoside-diphosphate kinase: GII14_14450.
7. New starting compound: UDP <=> dUDP. dUDP + Thioredoxin disulfide + H2O <=> Thioredoxin + UDP (R02018, EC 1.17.4.1). Catalysed by ribonucleoside-diphosphate reductase alpha chain: nrdA; ribonucleoside-diphosphate reductase beta chain: nrdB.
8. dUDP <=> dUTP. ATP + dUDP <=> ADP + dUTP (R02331, EC 2.7.4.6). Catalysed by nucleoside-diphosphate kinase: GII14_14450.

[Reaction sequence 19]
1. Oxaloacetate <=> Phosphoenolpyruvate. ATP + Oxaloacetate <=> ADP + Phosphoenolpyruvate + CO2 (R00341, EC 4.1.1.49). Catalysed by phosphoenolpyruvate carboxykinase (ATP): GII14_21330.
2. Phosphoenolpyruvate <=> 2-Phospho-D-glycerate. 2-Phospho-D-glycerate <=> Phosphoenolpyruvate + H2O (R00658, EC 4.2.1.11). Catalysed by enolase 1/2/3: GII14_15175.
3. 2-Phospho-D-glycerate <=> 3-Phospho-D-glycerate (R01518, EC 5.4.2.12). Catalysed by 2,3-bisphosphoglycerate-independent phosphoglycerate mutase: GII14_00230.
4. 3-Phospho-D-glycerate <=> 3-Phospho-D-glyceroyl phosphate. ATP + 3-Phospho-D-glycerate <=> ADP + 3-Phospho-D-glyceroyl phosphate (R01512, EC 2.7.2.3). Catalysed by phosphoglycerate kinase: pgk (GII14_17490).
5. 3-Phospho-D-glyceroyl phosphate <=> D-Glyceraldehyde 3-phosphate. D-Glyceraldehyde 3-phosphate + Orthophosphate + NAD+ <=> 3-Phospho-D-glyceroyl phosphate + NADH + H+ (R01061, EC 1.2.1.12). Catalysed by glyceraldehyde 3-phosphate dehydrogenase (phosphorylating): gap (GII14_11030), GII14_11040.
6. D-Glyceraldehyde 3-phosphate <=> Glycerone phosphate (R01015, EC 5.3.1.1). Catalysed by triosephosphate isomerase (TIM): GII14_05260.
7. Glycerone phosphate + D-Glyceraldehyde 3-phosphate <=> D-Fructose 1,6-bisphosphate. D-Fructose 1,6-bisphosphate <=> Glycerone phosphate + D-Glyceraldehyde 3-phosphate (R01068, EC 4.1.2.13). Catalysed by fructose-bisphosphate aldolase, class II: GII14_17485.
8. D-Fructose 1,6-bisphosphate <=> D-Fructose 6-phosphate. D-Fructose 1,6-bisphosphate + H2O <=> D-Fructose 6-phosphate + Orthophosphate (R00762, EC 3.1.3.11). Catalysed by fructose-1,6-bisphosphatase I: GII14_17985.

[Reaction sequence 20]
1. Chorismate <=> 4-Hydroxybenzoate. Reaction R01302 (GII14_21470), as in step 1 of reaction sequence 17.
2. 4-Hydroxybenzoate + all-trans-Polyprenyl diphosphate <=> 4-Hydroxy-3-polyprenylbenzoate. Reaction R05000 (GII14_19150), as in step 2 of reaction sequence 17.
3. 4-Hydroxy-3-polyprenylbenzoate <=> 2-Polyprenylphenol. Reaction R04985 (ubiD, GII14_17360), as in step 3 of reaction sequence 17.
4. 2-Polyprenylphenol <=> 2-Polyprenyl-6-hydroxyphenol. 2-Polyprenylphenol + Prephenate + Acceptor <=> 2-Polyprenyl-6-hydroxyphenol + Phenylpyruvate + CO2 + Reduced acceptor (R13439, EC 1.97.1.15). Catalysed by 2-(all-trans-polyprenyl)phenol 6-hydroxylase (prephenate) UbiU: GII14_15820; 2-(all-trans-polyprenyl)phenol 6-hydroxylase (prephenate) UbiV: GII14_15825.
5. 2-Polyprenyl-6-hydroxyphenol <=> 2-Polyprenyl-6-methoxyphenol. Reaction R08769 (ubiG), as in step 5 of reaction sequence 17.
6. 2-Polyprenyl-6-methoxyphenol <=> 2-Methoxy-6-all-trans-polyprenyl-1,4-benzoquinol. 2-Polyprenyl-6-methoxyphenol + Prephenate + Acceptor <=> 2-Methoxy-6-all-trans-polyprenyl-1,4-benzoquinol + Phenylpyruvate + CO2 + Reduced acceptor (R13440, EC 1.97.1.15). Catalysed by 2-(all-trans-polyprenyl)phenol 6-hydroxylase (prephenate) UbiU: GII14_15820; 2-(all-trans-polyprenyl)phenol 6-hydroxylase (prephenate) UbiV: GII14_15825.
7. 2-Methoxy-6-all-trans-polyprenyl-1,4-benzoquinol <=> 5-Methoxy-2-methyl-3-(all-trans-polyprenyl)benzene-1,4-diol. Reaction R09737 (ubiE), as in step 7 of reaction sequence 17.
8. 5-Methoxy-2-methyl-3-(all-trans-polyprenyl)benzene-1,4-diol <=> 3-Demethylubiquinol. 5-Methoxy-2-methyl-3-(all-trans-polyprenyl)benzene-1,4-diol + Prephenate + Acceptor <=> 3-Demethylubiquinol + Phenylpyruvate + CO2 + Reduced acceptor (R13441, EC 1.97.1.15). Catalysed by 2-(all-trans-polyprenyl)phenol 6-hydroxylase (prephenate) UbiU: GII14_15820; 2-(all-trans-polyprenyl)phenol 6-hydroxylase (prephenate) UbiV: GII14_15825.
9. 3-Demethylubiquinol <=> Ubiquinol. Reaction R12657 (ubiG), as in step 9 of reaction sequence 17.

[Reaction sequence 21]
1. Oxaloacetate + Propanoyl-CoA <=> 2-Methylcitrate. 2-Methylcitrate + CoA <=> Propanoyl-CoA + Oxaloacetate + H2O (R00931, EC 2.3.3.5). Catalysed by 2-methylcitrate synthase: prpC.
2. 2-Methylcitrate <=> 2-Methyl-trans-aconitate. 2-Methylcitrate <=> 2-Methyl-trans-aconitate + H2O (R11263, EC 4.2.1.117). Catalysed by 2-methylcitrate dehydratase (2-methyl-trans-aconitate forming): acnD (GII14_19805).
3. 2-Methyl-trans-aconitate <=> (Z)-But-2-ene-1,2,3-tricarboxylate (R11264, EC 5.3.3.-). Catalysed by 2-methylaconitate isomerase: prpF (GII14_19810).
4. (Z)-But-2-ene-1,2,3-tricarboxylate <=> (2S,3R)-3-Hydroxybutane-1,2,3-tricarboxylate. (2S,3R)-3-Hydroxybutane-1,2,3-tricarboxylate <=> (Z)-But-2-ene-1,2,3-tricarboxylate + H2O (R04425, EC 4.2.1.99). Catalysed by aconitate hydratase 2 / 2-methylisocitrate dehydratase: acnB; aconitate hydratase A / 2-methylisocitrate dehydratase: acnA.
5. (2S,3R)-3-Hydroxybutane-1,2,3-tricarboxylate <=> Succinate. (2S,3R)-3-Hydroxybutane-1,2,3-tricarboxylate <=> Pyruvate + Succinate (R00409, EC 4.1.3.30). Catalysed by isocitrate/methylisocitrate lyase: aceA (GII14_08310); methylisocitrate lyase: prpB (GII14_19795).
6. Succinate <=> Fumarate. Reaction R02164 (GII14_01650, sdhA, sdhB, sdhC, sdhD, GII14_01655, GII14_01640, GII14_01645), as in step 8 of reaction sequence 3.
7. Fumarate <=> (S)-Malate. Reaction R01082 (GII14_10780, fumC), as in step 9 of reaction sequence 3.
8. (S)-Malate <=> Oxaloacetate. Reaction R00342 (mdh), as in step 10 of reaction sequence 3.

[Reaction sequence 22]
1. Phosphoenolpyruvate + D-Erythrose 4-phosphate <=> 2-Dehydro-3-deoxy-D-arabino-heptonate 7-phosphate. Phosphoenolpyruvate + D-Erythrose 4-phosphate + H2O <=> 2-Dehydro-3-deoxy-D-arabino-heptonate 7-phosphate + Orthophosphate (R01826, EC 2.5.1.54). Catalysed by 3-deoxy-7-phosphoheptulonate synthase: aroG (GII14_04395), GII14_06750, GII14_09600.
2. 2-Dehydro-3-deoxy-D-arabino-heptonate 7-phosphate <=> 3-Dehydroquinate. 2-Dehydro-3-deoxy-D-arabino-heptonate 7-phosphate <=> 3-Dehydroquinate + Orthophosphate (R03083, EC 4.2.3.4). Catalysed by 3-dehydroquinate synthase: aroB (GII14_01345).
3. 3-Dehydroquinate <=> 3-Dehydroshikimate. 3-Dehydroquinate <=> 3-Dehydroshikimate + H2O (R03084, EC 4.2.1.10). Catalysed by 3-dehydroquinate dehydratase II: aroQ (GII14_19010).
4. 3-Dehydroshikimate <=> Shikimate. Shikimate + NADP+ <=> 3-Dehydroshikimate + NADPH + H+ (R02413, EC 1.1.1.25). Catalysed by shikimate dehydrogenase: aroE (GII14_00165).
5. Shikimate <=> Shikimate 3-phosphate. ATP + Shikimate <=> ADP + Shikimate 3-phosphate (R02412, EC 2.7.1.71). Catalysed by shikimate kinase: aroK (GII14_01340).
6. Shikimate 3-phosphate <=> 5-O-(1-Carboxyvinyl)-3-phosphoshikimate. Phosphoenolpyruvate + Shikimate 3-phosphate <=> Orthophosphate + 5-O-(1-Carboxyvinyl)-3-phosphoshikimate (R03460, EC 2.5.1.19). Catalysed by 3-phosphoshikimate 1-carboxyvinyltransferase: aroA (GII14_11630).
7. 5-O-(1-Carboxyvinyl)-3-phosphoshikimate <=> Chorismate. 5-O-(1-Carboxyvinyl)-3-phosphoshikimate <=> Chorismate + Orthophosphate (R01714, EC 4.2.3.5). Catalysed by chorismate synthase: aroC (GII14_13915).

[Reaction sequence 23]
1. D-Erythrose 4-phosphate <=> 4-Phospho-D-erythronate. D-Erythrose 4-phosphate + NAD+ + H2O <=> 4-Phospho-D-erythronate + NADH + H+ (R01825, EC 1.2.1.72). Catalysed by D-erythrose 4-phosphate dehydrogenase: GII14_17495.
2. 4-Phospho-D-erythronate <=> 2-Oxo-3-hydroxy-4-phosphobutanoate. 4-Phospho-D-erythronate + NAD+ <=> 2-Oxo-3-hydroxy-4-phosphobutanoate + NADH + H+ (R04210, EC 1.1.1.290). Catalysed by erythronate-4-phosphate dehydrogenase: GII14_09405.
3. 2-Oxo-3-hydroxy-4-phosphobutanoate <=> O-Phospho-4-hydroxy-L-threonine. O-Phospho-4-hydroxy-L-threonine + 2-Oxoglutarate <=> 2-Oxo-3-hydroxy-4-phosphobutanoate + L-Glutamate (R05085, EC 2.6.1.52). Catalysed by phosphoserine aminotransferase: serC (GII14_11640).
4. O-Phospho-4-hydroxy-L-threonine <=> 2-Amino-3-oxo-4-phosphonooxybutyrate. O-Phospho-4-hydroxy-L-threonine + NAD+ <=> 2-Amino-3-oxo-4-phosphonooxybutyrate + NADH + H+ (R05681, EC 1.1.1.262). Catalysed by 4-hydroxythreonine-4-phosphate dehydrogenase: pdxA (GII14_17005).
5. 2-Amino-3-oxo-4-phosphonooxybutyrate <=> 3-Amino-2-oxopropyl phosphate. 2-Amino-3-oxo-4-phosphonooxybutyrate <=> 3-Amino-2-oxopropyl phosphate + CO2 (R07406, EC 1.1.1.262). Catalysed by 4-hydroxythreonine-4-phosphate dehydrogenase: pdxA.
6. 3-Amino-2-oxopropyl phosphate <=> Pyridoxine phosphate. 3-Amino-2-oxopropyl phosphate + 1-Deoxy-D-xylulose 5-phosphate <=> Pyridoxine phosphate + Orthophosphate + 2 H2O (R05838, EC 2.6.99.2). Catalysed by pyridoxine 5-phosphate synthase: pdxJ (GII14_06655).
7. Pyridoxine phosphate <=> Pyridoxal phosphate. Pyridoxine phosphate + Oxygen <=> Hydrogen peroxide + Pyridoxal phosphate (R00278, EC 1.4.3.5). Catalysed by pyridoxamine 5'-phosphate oxidase: pdxH (GII14_09725).

[Reaction sequence 24]
1. D-Fructose 6-phosphate <=> D-Glucosamine 6-phosphate. L-Glutamine + D-Fructose 6-phosphate <=> L-Glutamate + D-Glucosamine 6-phosphate (R00768, EC 2.6.1.16). Catalysed by glutamine---fructose-6-phosphate transaminase (isomerizing): GII14_06325, glmS (GII14_20705).
2. D-Glucosamine 6-phosphate <=> alpha-D-Glucosamine 1-phosphate. alpha-D-Glucosamine 1-phosphate <=> D-Glucosamine 6-phosphate (R02060, EC 5.4.2.10). Catalysed by phosphoglucosamine mutase: glmM (GII14_05255).
3. alpha-D-Glucosamine 1-phosphate <=> N-Acetyl-alpha-D-glucosamine 1-phosphate. Acetyl-CoA + alpha-D-Glucosamine 1-phosphate <=> CoA + N-Acetyl-alpha-D-glucosamine 1-phosphate (R05332, EC 2.3.1.157). Catalysed by bifunctional UDP-N-acetylglucosamine pyrophosphorylase / glucosamine-1-phosphate N-acetyltransferase: glmU (GII14_22040).
4. N-Acetyl-alpha-D-glucosamine 1-phosphate <=> UDP-N-acetyl-alpha-D-glucosamine. UTP + N-Acetyl-alpha-D-glucosamine 1-phosphate <=> Diphosphate + UDP-N-acetyl-alpha-D-glucosamine (R00416, EC 2.7.7.23). Catalysed by bifunctional UDP-N-acetylglucosamine pyrophosphorylase / glucosamine-1-phosphate N-acetyltransferase: glmU.
5. UDP-N-acetyl-alpha-D-glucosamine <=> UDP-N-acetyl-3-(1-carboxyvinyl)-D-glucosamine. Phosphoenolpyruvate + UDP-N-acetyl-alpha-D-glucosamine <=> UDP-N-acetyl-3-(1-carboxyvinyl)-D-glucosamine + Orthophosphate (R00660, EC 2.5.1.7). Catalysed by UDP-N-acetylglucosamine 1-carboxyvinyltransferase: murA (GII14_02655).
6. UDP-N-acetyl-3-(1-carboxyvinyl)-D-glucosamine <=> UDP-N-acetylmuramate. UDP-N-acetylmuramate + NAD+ <=> UDP-N-acetyl-3-(1-carboxyvinyl)-D-glucosamine + NADH + H+ (R03191, EC 1.3.1.98). Catalysed by UDP-N-acetylmuramate dehydrogenase: murB (GII14_00940). Alternatively: UDP-N-acetylmuramate + NADP+ <=> UDP-N-acetyl-3-(1-carboxyvinyl)-D-glucosamine + NADPH + H+ (R03192, EC 1.3.1.98). Catalysed by UDP-N-acetylmuramate dehydrogenase: murB.

[Reaction sequence 25]
1. Chorismate <=> Anthranilate. Chorismate + Ammonia <=> Anthranilate + Pyruvate + H2O (R00985, EC 4.1.3.27). Catalysed by anthranilate synthase component I: GII14_08600; anthranilate synthase component II: GII14_08595. Alternatively: Chorismate + L-Glutamine <=> Anthranilate + Pyruvate + L-Glutamate (R00986, EC 4.1.3.27). Catalysed by anthranilate synthase component I: GII14_08600; anthranilate synthase component II: GII14_08595.
2. Anthranilate <=> N-(5-Phospho-D-ribosyl)anthranilate. N-(5-Phospho-D-ribosyl)anthranilate + Diphosphate <=> Anthranilate + 5-Phospho-alpha-D-ribose 1-diphosphate (R01073, EC 2.4.2.18). Catalysed by anthranilate phosphoribosyltransferase: trpD (GII14_08590).
3. N-(5-Phospho-D-ribosyl)anthranilate <=> 1-(2-Carboxyphenylamino)-1-deoxy-D-ribulose 5-phosphate (R03509, EC 5.3.1.24). Catalysed by indole-3-glycerol phosphate synthase / phosphoribosylanthranilate isomerase: trpCF (GII14_08585).
4. 1-(2-Carboxyphenylamino)-1-deoxy-D-ribulose 5-phosphate <=> Indoleglycerol phosphate. 1-(2-Carboxyphenylamino)-1-deoxy-D-ribulose 5-phosphate <=> Indoleglycerol phosphate + CO2 + H2O (R03508, EC 4.1.1.48). Catalysed by indole-3-glycerol phosphate synthase / phosphoribosylanthranilate isomerase: trpCF.
5. Indoleglycerol phosphate <=> L-Tryptophan. L-Serine + Indoleglycerol phosphate <=> L-Tryptophan + D-Glyceraldehyde 3-phosphate + H2O (R02722, EC 4.2.1.20). Catalysed by tryptophan synthase alpha chain: trpA (GII14_08575); tryptophan synthase beta chain: trpB (GII14_08580).

[Reaction sequence 26]
1. Acetyl-CoA + Oxaloacetate <=> Citrate. Reaction R00351 (GII14_08665, prpC), as in step 1 of reaction sequence 3.
2. Citrate <=> cis-Aconitate. Reaction R01325 (acnA, acnB), as in step 2 of reaction sequence 3.
3. cis-Aconitate <=> Isocitrate. Reaction R01900 (acnA, acnB), as in step 2 of reaction sequence 3.
4. Isocitrate <=> Glyoxylate. Isocitrate <=> Succinate + Glyoxylate (R00479, EC 4.1.3.1). Catalysed by isocitrate/methylisocitrate lyase: aceA.
5. Acetyl-CoA + Glyoxylate <=> (S)-Malate. (S)-Malate + CoA <=> Acetyl-CoA + H2O + Glyoxylate (R00472, EC 2.3.3.9). Catalysed by malate synthase: GII14_08305.
6. (S)-Malate <=> Oxaloacetate. Reaction R00342 (mdh), as in step 10 of reaction sequence 3.

[Reaction sequence 27]
1. UDP <=> dUDP. Reaction R02018 (nrdA, nrdB), as in step 7 of reaction sequence 18.
2. dUDP <=> dUTP. Reaction R02331 (GII14_14450), as in step 8 of reaction sequence 18.
3. dUTP <=> dUMP. dUTP + H2O <=> dUMP + Diphosphate (R02100, EC 3.6.1.23). Catalysed by dUTP diphosphatase: GII14_20060.
4. dUMP <=> dTMP. dUMP + 5,10-Methylenetetrahydrofolate <=> Dihydrofolate + dTMP (R02101, EC 2.1.1.45). Catalysed by thymidylate synthase: thyA (GII14_06575).
5. dTMP <=> dTDP. ATP + dTMP <=> ADP + dTDP (R02094, EC 2.7.4.9). Catalysed by dTMP kinase: GII14_13135.
6. dTDP <=> dTTP. ATP + dTDP <=> ADP + dTTP (R02093, EC 2.7.4.6). Catalysed by nucleoside-diphosphate kinase: GII14_14450.

[Reaction sequence 28]
1. L-Glutamate <=> N-Acetyl-L-glutamate. Acetyl-CoA + L-Glutamate <=> CoA + N-Acetyl-L-glutamate (R00259, EC 2.3.1.1). Catalysed by amino-acid N-acetyltransferase: GII14_19540.
2. N-Acetyl-L-glutamate <=> N-Acetyl-L-glutamate 5-phosphate. ATP + N-Acetyl-L-glutamate <=> ADP + N-Acetyl-L-glutamate 5-phosphate (R02649, EC 2.7.2.8). Catalysed by acetylglutamate kinase: argB (GII14_01290).
3. N-Acetyl-L-glutamate 5-phosphate <=> N-Acetyl-L-glutamate 5-semialdehyde. N-Acetyl-L-glutamate 5-semialdehyde + Orthophosphate + NADP+ <=> N-Acetyl-L-glutamate 5-phosphate + NADPH + H+ (R03443, EC 1.2.1.38). Catalysed by N-acetyl-gamma-glutamyl-phosphate reductase: argC (GII14_01285).
4. N-Acetyl-L-glutamate 5-semialdehyde <=> N-Acetylornithine. N-Acetylornithine + 2-Oxoglutarate <=> N-Acetyl-L-glutamate 5-semialdehyde + L-Glutamate (R02283, EC 2.6.1.11). Catalysed by acetylornithine/N-succinyldiaminopimelate aminotransferase: astC.
5. N-Acetylornithine <=> L-Ornithine. N-Acetylornithine + H2O <=> Acetate + L-Ornithine (R00669, EC 3.5.1.16). Catalysed by acetylornithine deacetylase: argE (GII14_01280).

[Reaction sequence 29]
1. IMP <=> Xanthosine 5'-phosphate. IMP + NAD+ + H2O <=> Xanthosine 5'-phosphate + NADH + H+ (R01130, EC 1.1.1.205). Catalysed by IMP dehydrogenase: guaB (GII14_08455).
2. Xanthosine 5'-phosphate <=> GMP. ATP + Xanthosine 5'-phosphate + Ammonia <=> AMP + Diphosphate + GMP (R01230, EC 6.3.5.2). Catalysed by GMP synthase (glutamine-hydrolysing): guaA (GII14_08460). Alternatively: ATP + Xanthosine 5'-phosphate + L-Glutamine + H2O <=> AMP + Diphosphate + GMP + L-Glutamate (R01231, EC 6.3.5.2). Catalysed by GMP synthase (glutamine-hydrolysing): guaA.
3. GMP <=> GDP. ATP + GMP <=> ADP + GDP (R00332, EC 2.7.4.8). Catalysed by guanylate kinase: GII14_20300.
4. GDP <=> GTP. ATP + GDP <=> ADP + GTP (R00330, EC 2.7.4.6). Catalysed by nucleoside-diphosphate kinase: GII14_14450.

[Reaction sequence 30]
1. UMP <=> UDP. ATP + UMP <=> ADP + UDP (R00158, EC 2.7.4.22). Catalysed by uridylate kinase: pyrH (GII14_15445).
2. UDP <=> UTP. ATP + UDP <=> ADP + UTP (R00156, EC 2.7.4.6). Catalysed by nucleoside-diphosphate kinase: GII14_14450.
3. UTP <=> CTP. ATP + UTP + Ammonia <=> ADP + Orthophosphate + CTP (R00571, EC 6.3.4.2). Catalysed by CTP synthase: GII14_15180. Alternatively: ATP + UTP + L-Glutamine + H2O <=> ADP + Orthophosphate + CTP + L-Glutamate (R00573, EC 6.3.4.2). Catalysed by CTP synthase: GII14_15180.
4. CTP <=> CDP. ATP + CDP <=> ADP + CTP (R00570, EC 2.7.4.6). Catalysed by nucleoside-diphosphate kinase: GII14_14450.

[Reaction sequence 31]
1. Sedoheptulose 7-phosphate <=> D-glycero-beta-D-manno-Heptose 7-phosphate (R05645, EC 5.3.1.28). Catalysed by D-sedoheptulose 7-phosphate isomerase: GII14_01400.
2. D-glycero-beta-D-manno-Heptose 7-phosphate <=> D-glycero-beta-D-manno-Heptose 1,7-bisphosphate. ATP + D-glycero-beta-D-manno-Heptose 7-phosphate <=> ADP + D-glycero-beta-D-manno-Heptose 1,7-bisphosphate (R05646, EC 2.7.1.167). Catalysed by D-beta-D-heptose 7-phosphate kinase / D-beta-D-heptose 1-phosphate adenosyltransferase: hldE (GII14_03905).
3. D-glycero-beta-D-manno-Heptose 1,7-bisphosphate <=> D-glycero-beta-D-manno-Heptose 1-phosphate. D-glycero-beta-D-manno-Heptose 1,7-bisphosphate + H2O <=> D-glycero-beta-D-manno-Heptose 1-phosphate + Orthophosphate (R05647, EC 3.1.3.82). Catalysed by D-glycero-D-manno-heptose 1,7-bisphosphate phosphatase: gmhB (GII14_13850).
4. D-glycero-beta-D-manno-Heptose 1-phosphate <=> ADP-D-glycero-beta-D-manno-heptose. ATP + D-glycero-beta-D-manno-Heptose 1-phosphate <=> Diphosphate + ADP-D-glycero-beta-D-manno-heptose (R05644, EC 2.7.7.70). Catalysed by D-beta-D-heptose 7-phosphate kinase / D-beta-D-heptose 1-phosphate adenosyltransferase: hldE.
5. ADP-D-glycero-beta-D-manno-heptose <=> ADP-L-glycero-beta-D-manno-heptose (R05176, EC 5.1.3.20). Catalysed by ADP-L-glycero-D-manno-heptose 6-epimerase: rfaD (GII14_00465).

[Reaction sequence 32]
1. L-Aspartate <=> Iminoaspartate. L-Aspartate + Oxygen <=> Iminoaspartate + Hydrogen peroxide (R00481, EC 1.4.3.16). Catalysed by L-aspartate oxidase: nadB (GII14_06605).
2. Iminoaspartate <=> Quinolinate. Quinolinate + 2 H2O + Orthophosphate <=> Iminoaspartate + Glycerone phosphate (R04292, EC 2.5.1.72). Catalysed by quinolinate synthase: nadA (GII14_11795).
3. Quinolinate <=> Nicotinate D-ribonucleotide. Nicotinate D-ribonucleotide + Diphosphate + CO2 <=> Quinolinate + 5-Phospho-alpha-D-ribose 1-diphosphate (R03348, EC 2.4.2.19). Catalysed by nicotinate-nucleotide pyrophosphorylase (carboxylating): nadC (GII14_02070).
4. Nicotinate D-ribonucleotide <=> Deamino-NAD+. ATP + Nicotinate D-ribonucleotide <=> Diphosphate + Deamino-NAD+ (R03005, EC 2.7.7.18). Catalysed by nicotinate-nucleotide adenylyltransferase: nadD (GII14_16735).
5. Deamino-NAD+ <=> NAD+. ATP + Deamino-NAD+ + Ammonia <=> AMP + Diphosphate + NAD+ (R00189, EC 6.3.1.5). Catalysed by NAD+ synthase: nadE (GII14_12885).

[Reaction sequence 33]
1. Pantothenate <=> D-4'-Phosphopantothenate. ATP + Pantothenate <=> ADP + D-4'-Phosphopantothenate (R03018, EC 2.7.1.33). Catalysed by type I pantothenate kinase: GII14_00950.
2. D-4'-Phosphopantothenate <=> (R)-4'-Phosphopantothenoyl-L-cysteine. CTP + D-4'-Phosphopantothenate + L-Cysteine <=> CMP + Diphosphate + (R)-4'-Phosphopantothenoyl-L-cysteine (R04231, EC 6.3.2.5). Catalysed by phosphopantothenoylcysteine decarboxylase / phosphopantothenate---cysteine ligase: coaBC (GII14_20065).
3. (R)-4'-Phosphopantothenoyl-L-cysteine <=> Pantetheine 4'-phosphate. (R)-4'-Phosphopantothenoyl-L-cysteine <=> Pantetheine 4'-phosphate + CO2 (R03269, EC 4.1.1.36). Catalysed by phosphopantothenoylcysteine decarboxylase / phosphopantothenate---cysteine ligase: coaBC.
4. Pantetheine 4'-phosphate <=> Dephospho-CoA. ATP + Pantetheine 4'-phosphate <=> Diphosphate + Dephospho-CoA (R03035, EC 2.7.7.3). Catalysed by pantetheine-phosphate adenylyltransferase: coaD (GII14_00475).
5. Dephospho-CoA <=> CoA. ATP + Dephospho-CoA <=> ADP + CoA (R00130, EC 2.7.1.24). Catalysed by dephospho-CoA kinase: coaE (GII14_02035).

[Reaction sequence 34]
1. Pimeloyl-[acyl-carrier protein] <=> 8-Amino-7-oxononanoate. Pimeloyl-[acyl-carrier protein] + L-Alanine <=> 8-Amino-7-oxononanoate + Acyl-carrier protein + CO2 (R10124, EC 2.3.1.47). Catalysed by 8-amino-7-oxononanoate synthase: GII14_08750.
2. New starting compound: Pimeloyl-CoA <=> 8-Amino-7-oxononanoate. Pimeloyl-CoA + L-Alanine <=> 8-Amino-7-oxononanoate + CoA + CO2 (R03210, EC 2.3.1.47). Catalysed by 8-amino-7-oxononanoate synthase: GII14_08750.
3. 8-Amino-7-oxononanoate <=> 7,8-Diaminononanoate. S-Adenosyl-L-methionine + 8-Amino-7-oxononanoate <=> S-Adenosyl-4-methylthio-2-oxobutanoate + 7,8-Diaminononanoate (R03231, EC 2.6.1.62). Catalysed by adenosylmethionine---8-amino-7-oxononanoate aminotransferase: bioA (GII14_08740).
4. 7,8-Diaminononanoate <=> Dethiobiotin. ATP + 7,8-Diaminononanoate + CO2 <=> ADP + Orthophosphate + Dethiobiotin (R03182, EC 6.3.3.3). Catalysed by dethiobiotin synthetase: bioD (GII14_08760).
5. Dethiobiotin <=> Biotin. Dethiobiotin + Sulfur donor + 2 S-Adenosyl-L-methionine + 2 e- + 2 H+ <=> Biotin + 2 L-Methionine + 2 5'-Deoxyadenosine (R01078, EC 2.8.1.6). Catalysed by biotin synthase: bioB (GII14_08745), hydE (GII14_19220).

[Reaction sequence 35]
1. GTP <=> (8S)-3',8-Cyclo-7,8-dihydroguanosine 5'-triphosphate. GTP + S-Adenosyl-L-methionine + Reduced acceptor <=> (8S)-3',8-Cyclo-7,8-dihydroguanosine 5'-triphosphate + 5'-Deoxyadenosine + L-Methionine + Acceptor (R09394, EC 4.1.99.22). Catalysed by GTP 3',8-cyclase: moaA (GII14_00510), moaA (GII14_21815).
2. (8S)-3',8-Cyclo-7,8-dihydroguanosine 5'-triphosphate <=> Precursor Z. (8S)-3',8-Cyclo-7,8-dihydroguanosine 5'-triphosphate + H2O <=> Precursor Z + Diphosphate (R11372, EC 4.6.1.17). Catalysed by cyclic pyranopterin monophosphate synthase: moaC (GII14_21825).
3. Precursor Z <=> Molybdopterin. Precursor Z + 2 Thiocarboxy-[sulfur-carrier protein] <=> Molybdopterin + 2 Sulfur-carrier protein (R09395, EC 2.8.1.12). Catalysed by molybdopterin synthase catalytic subunit: moaE (GII14_21835).
4. Molybdopterin <=> Adenylated molybdopterin. ATP + Molybdopterin <=> Diphosphate + Adenylated molybdopterin (R09726, EC 2.7.7.75). Catalysed by molybdopterin adenylyltransferase: moaB (GII14_21820); molybdopterin adenylyltransferase: GII14_21605.
5. Adenylated molybdopterin <=> Molybdoenzyme molybdenum cofactor. Adenylated molybdopterin + Molybdate <=> Molybdoenzyme molybdenum cofactor + AMP + H2O (R09735, EC 2.10.1.1). Catalysed by molybdopterin molybdotransferase: GII14_00515, moeA (GII14_21920).

[Reaction sequence 36]
1. IMP <=> N6-(1,2-Dicarboxyethyl)-AMP. GTP + IMP + L-Aspartate <=> GDP + Orthophosphate + N6-(1,2-Dicarboxyethyl)-AMP (R01135, EC 6.3.4.4). Catalysed by adenylosuccinate synthase: GII14_03225, GII14_08865.
2. N6-(1,2-Dicarboxyethyl)-AMP <=> AMP. N6-(1,2-Dicarboxyethyl)-AMP <=> Fumarate + AMP (R01083, EC 4.3.2.2). Catalysed by adenylosuccinate lyase: purB.
3. AMP <=> ADP. ATP + AMP <=> 2 ADP (R00127, EC 2.7.4.3). Catalysed by adenylate kinase: GII14_14350.
4. ADP <=> ATP. ATP + NDP <=> ADP + Nucleoside triphosphate (R00331, EC 2.7.4.6). Catalysed by nucleoside-diphosphate kinase: GII14_14450.

[Reaction sequence 37]
1. L-Arginine <=> Agmatine. L-Arginine <=> Agmatine + CO2 (R00566, EC 4.1.1.19). Catalysed by arginine decarboxylase: speA (GII14_09710).
2. Agmatine <=> Putrescine. Agmatine + H2O <=> Putrescine + Urea (R01157, EC 3.5.3.11). Catalysed by agmatinase: speB (GII14_09720).
3. New starting compound: S-Adenosyl-L-methionine <=> S-Adenosylmethioninamine. S-Adenosyl-L-methionine + H+ <=> S-Adenosylmethioninamine + CO2 (R00178, EC 4.1.1.50). Catalysed by S-adenosylmethionine decarboxylase: GII14_09715.
4. S-Adenosylmethioninamine + Putrescine <=> Spermidine. S-Adenosylmethioninamine + Putrescine <=> 5'-Methylthioadenosine + Spermidine (R01920, EC 2.5.1.16). Catalysed by spermidine synthase: GII14_03845, speE (GII14_09705).

[Reaction sequence 38]
1. Tetrahydrofolate <=> 5,10-Methylenetetrahydrofolate. 5,10-Methylenetetrahydrofolate + Glycine + H2O <=> Tetrahydrofolate + L-Serine (R00945, EC 2.1.2.1). Catalysed by glycine hydroxymethyltransferase: GII14_06905.
2. 5,10-Methylenetetrahydrofolate <=> 5,10-Methenyltetrahydrofolate. 5,10-Methylenetetrahydrofolate + NADP+ <=> 5,10-Methenyltetrahydrofolate + NADPH (R01220, EC 1.5.1.5). Catalysed by methylenetetrahydrofolate dehydrogenase (NADP+) / methenyltetrahydrofolate cyclohydrolase: folD (GII14_14200).
3. 5,10-Methenyltetrahydrofolate <=> 10-Formyltetrahydrofolate. 5,10-Methenyltetrahydrofolate + H2O <=> 10-Formyltetrahydrofolate + H+ (R01655, EC 3.5.4.9). Catalysed by methylenetetrahydrofolate dehydrogenase (NADP+) / methenyltetrahydrofolate cyclohydrolase: folD.
4. 10-Formyltetrahydrofolate <=> Tetrahydrofolate. Tetrahydrofolate + Formate + ATP <=> ADP + Orthophosphate + 10-Formyltetrahydrofolate (R00943, EC 6.3.4.3). Catalysed by formate--tetrahydrofolate ligase: GII14_03145.

[Reaction sequence 39 (genes listed for only part of it)]
1. L-Histidine <=> Urocanate. L-Histidine <=> Urocanate + Ammonia (R01168, EC 4.3.1.3). Catalysed by histidine ammonia-lyase: GII14_13695, GII14_20410, GII14_21365, hutH (GII14_21540).
2. Urocanate <=> 4-Imidazolone-5-propanoate. 4-Imidazolone-5-propanoate <=> Urocanate + H2O (R02914, EC 4.2.1.49). Catalysed by urocanate hydratase: GII14_21545.
3. 4-Imidazolone-5-propanoate <=> N-Formimino-L-glutamate. 4-Imidazolone-5-propanoate + H2O <=> N-Formimino-L-glutamate (R02288, EC 3.5.2.7). Catalysed by imidazolonepropionase: GII14_21555.
4. N-Formimino-L-glutamate <=> N-Formyl-L-glutamate. Reaction R02286. No gene is listed for this step.
5. N-Formyl-L-glutamate <=> L-Glutamate. Reaction R00525. No gene is listed for this step.
Alternative to steps 4-5: N-Formimino-L-glutamate <=> L-Glutamate. N-Formimino-L-glutamate + H2O <=> L-Glutamate + Formamide (R02285, EC 3.5.3.8). Catalysed by formiminoglutamase: GII14_19455.

[Reaction sequence 40]
1. beta-D-Glucose 6-phosphate <=> D-Glucono-1,5-lactone 6-phosphate. Reaction R02736 (zwf), as in step 1 of reaction sequence 6.
2. D-Glucono-1,5-lactone 6-phosphate <=> 6-Phospho-D-gluconate. Reaction R02035 (pgl), as in step 2 of reaction sequence 6.
3. 6-Phospho-D-gluconate <=> 2-Dehydro-3-deoxy-6-phospho-D-gluconate. 6-Phospho-D-gluconate <=> 2-Dehydro-3-deoxy-6-phospho-D-gluconate + H2O (R02036, EC 4.2.1.12). Catalysed by phosphogluconate dehydratase: GII14_12445.
4. 2-Dehydro-3-deoxy-6-phospho-D-gluconate <=> D-Glyceraldehyde 3-phosphate + Pyruvate (R05605, EC 4.1.2.14). Catalysed by 2-dehydro-3-deoxyphosphogluconate aldolase / (4S)-4-hydroxy-2-oxoglutarate aldolase: eda (GII14_12440).

[Reaction sequence 41]
1. Sulfate <=> Adenylyl sulfate. ATP + Sulfate <=> Diphosphate + Adenylyl sulfate (R00529, EC 2.7.7.4). Catalysed by sulfate adenylyltransferase subunit 1: cysN (GII14_17220); sulfate adenylyltransferase subunit 2: cysD (GII14_17225).
2. Adenylyl sulfate <=> 3'-Phosphoadenylyl sulfate. ATP + Adenylyl sulfate <=> ADP + 3'-Phosphoadenylyl sulfate (R00509, EC 2.7.1.25). Catalysed by adenylylsulfate kinase: cysC (GII14_17210).
3. 3'-Phosphoadenylyl sulfate <=> Sulfite. Thioredoxin + 3'-Phosphoadenylyl sulfate <=> Thioredoxin disulfide + Sulfite + Adenosine 3',5'-bisphosphate (R02021, EC 1.8.4.8). Catalysed by phosphoadenosine phosphosulfate reductase: GII14_17245.
4. Sulfite <=> Hydrogen sulfide. Hydrogen sulfide + 3 NADP+ + 3 H2O <=> Sulfite + 3 NADPH + 3 H+ (R00858, EC 1.8.1.2). Catalysed by sulfite reductase (NADPH) flavoprotein alpha-component: GII14_17255; sulfite reductase (NADPH) hemoprotein beta-component: cysI (GII14_17250).

[Reaction sequence 42]
1. Glycine + Lipoylprotein <=> [Protein]-S8-aminomethyldihydrolipoyllysine + CO2 (R03425, EC 1.4.4.2). Catalysed by glycine cleavage system P protein (glycine dehydrogenase): gcvP (GII14_04035).

Name of this pathway: Metabolic pathways - Shewanella chilikensis
KEGG pathway schk01100
